Histidine Metabolism in Corynebacterium glutamicum ATCC 13032
Subsystem of eciCG875 (xueliang20/MPECMM), a genome-scale metabolic model of Corynebacterium glutamicum ATCC 13032. It holds 9 reactions and 11 genes.
The model file names no subsystems; reactions are grouped by the subsystem or pathway that their identifiers have in BiGG, VMH, KEGG or MetaCyc, so a group may be only a fragment of its pathway.

reaction | equation | compartment | EC | gene rule | PMID
phosphoribosylpyrophosphate synthetase | ATP + alpha-D-Ribose 5-phosphate -> H+ + AMP + 5-Phospho-alpha-D-ribose 1-diphosphate | cytosol | 2.7.6.1 | cg1075 | - Closed in the default model.
ATP phosphoribosyltransferase | ATP + 5-Phospho-alpha-D-ribose 1-diphosphate -> Diphosphate + 1-(5-Phosphoribosyl)-ATP | cytosol | 2.4.2.17 | cg1698 | - Closed in the default model.
phosphoribosyl-ATP pyrophosphatase | H2O + 1-(5-Phosphoribosyl)-ATP -> H+ + Diphosphate + 1-(5-Phosphoribosyl)-AMP | cytosol | 3.6.1.31 | cg1699 | - Closed in the default model.
phosphoribosyl-AMP cyclohydrolase | H2O + 1-(5-Phosphoribosyl)-AMP -> 1-(5-Phosphoribosyl)-5-[(5-phosphoribosylamino)methylideneamino]imidazole-4-carboxamide | cytosol | 3.5.4.19 | cg2296 | - Closed in the default model.
1-(5-phosphoribosyl)-5-[(5-phosphoribosylamino)methylideneamino)imidazole-4-carboxamide isomerase | 1-(5-Phosphoribosyl)-5-[(5-phosphoribosylamino)methylideneamino]imidazole-4-carboxamide -> 5-[(5-phospho-1-deoxyribulos-1-ylamino)methylideneamino]-1-(5-phosphoribosyl)imidazole-4-carboxamide | cytosol | 5.3.1.16 | cg2299 | - Closed in the default model.
Imidazole-glycerol-3-phosphate synthase | L-Glutamine + 5-[(5-phospho-1-deoxyribulos-1-ylamino)methylideneamino]-1-(5-phosphoribosyl)imidazole-4-carboxamide -> H+ + L-Glutamate + D-erythro-1-(Imidazol-4-yl)glycerol 3-phosphate + 5-Amino-1-(5-Phospho-D-ribosyl)imidazole-4-carboxamide | cytosol | 2.4.2.- | cg2297 and cg2300 | - Closed in the default model.
imidazoleglycerol-phosphate dehydratase | D-erythro-1-(Imidazol-4-yl)glycerol 3-phosphate -> H2O + 3-(Imidazol-4-yl)-2-oxopropyl phosphate | cytosol | 4.2.1.19 | cg2303 | - Closed in the default model.
histidinol-phosphate transaminase | L-Glutamate + 3-(Imidazol-4-yl)-2-oxopropyl phosphate -> 2-Oxoglutarate + L-Histidinol phosphate | cytosol | 2.6.1.9 | cg0267 or cg2304 | - Closed in the default model.
histidinol-phosphatase | H2O + L-Histidinol phosphate -> Phosphate + L-Histidinol | cytosol | 3.1.3.15 | cg0910 | - Closed in the default model.

Genes: cg2299, cg2303, cg1699, cg2297, cg2300, cg1698, cg2296, cg0910, cg0267, cg2304, cg1075